One subsystem of Path2Models BMID000000141981, a genome-scale metabolic model of Bifidobacterium adolescentis (strain ATCC 15703 / DSM 20083 / NCTC 11814 / E194a): 2 reactions and 11 genes.
The model assigns no subsystems; reactions are grouped by the KEGG pathway of their KEGG reaction, so a group may be only a fragment of its pathway. Arrows are two-way because the pipeline did not curate directions.

- H(+) + NADH(2-) + aldehyde <=> NAD(+) + a primary alcohol in the intracellular. primary_alcohol:NAD+ oxidoreductase (EC 1.1.1.1, 1.1.1.71), encoded by adhE [BAD_0319] or MetaCyc_GHPT_335_MONOMER or MetaCyc_GHPT_542_MONOMER.
- diphosphate(3-) + AMP + palmitoyl-CoA <=> palmitate + CoA + ATP in the intracellular. Palmitate:CoA ligase (AMP-forming) (EC 6.2.1.12, 6.2.1.3), encoded by BAD_RS03860 [BAD_0724] or BAD_RS04130 [BAD_0774] or BAD_RS04155 [BAD_0779] or BAD_RS07435 [BAD_1409] or MetaCyc_GHPT_760_MONOMER or MetaCyc_GHPT_812_MONOMER or MetaCyc_GHPT_817_MONOMER or MetaCyc_GHPT_1465_MONOMER.

Genes: adhE, MetaCyc_GHPT_335_MONOMER, MetaCyc_GHPT_542_MONOMER, BAD_RS03860, BAD_RS04130, BAD_RS04155, BAD_RS07435, MetaCyc_GHPT_760_MONOMER, MetaCyc_GHPT_812_MONOMER, MetaCyc_GHPT_817_MONOMER, MetaCyc_GHPT_1465_MONOMER

Subsystem: Fatty acid degradation